One subsystem of Path2Models BMID000000142112, a genome-scale metabolic model of Geitlerinema sp. PCC 7407: 1 reaction and 1 gene.
The model assigns no subsystems; reactions are grouped by the KEGG pathway of their KEGG reaction, so a group may be only a fragment of its pathway. Arrows are two-way because the pipeline did not curate directions.

1. (5-Glutamyl)-peptide:amino-acid 5-glutamyltransferase, EC 2.3.2.2
   H(+) + an L-amino acid + leukotriene C4 <=> 5-L-glutamyl amino acid + leukotriene D4  (intracellular)
   Genes: GEI7407_3705
   KEGG R03867

Subsystem: Arachidonic acid metabolism